Oscillatoria-nigro-viridis (paromita98/RECONSTRUCTION-OF-GENOME-SCALE-METABOLIC-MODEL): purine nucleobases degradation II (anaerobic)
Organism: an organism or community that the file does not name
11 reactions and 5 genes.

reaction | equation | compartment | EC | gene rule | PMID
rxn00173_c0: acetyl-CoA:phosphate acetyltransferase | Phosphate + Acetyl-CoA <-> CoA + Acetylphosphate | cytosol | 2.3.1.8 | - | -
rxn00225_c0: ATP:acetate phosphotransferase | ATP + Acetate <-> ADP + Acetylphosphate | cytosol | 2.7.2.1 | NC_019729_1_6065971_6064787 | -
rxn00907_c0: 5,10-methylenetetrahydrofolate:NADP+ oxidoreductase | NADP + 5-10-Methylenetetrahydrofolate <-> NADPH + 5-10-Methenyltetrahydrofolate | cytosol | 1.5.1.5 | NC_019729_1_6336132_6336974 | -
rxn01211_c0: 5,10-Methenyltetrahydrofolate 5-hydrolase(decyclizing) | H2O + 5-10-Methenyltetrahydrofolate <-> H+ + 10-Formyltetrahydrofolate | cytosol | 3.5.4.9 | NC_019729_1_6336132_6336974 | -
rxn00691_c0: 10-Formyltetrahydrofolate amidohydrolase | H2O + 10-Formyltetrahydrofolate -> H+ + Formate + Tetrahydrofolate | cytosol | 3.5.1.10 | NC_019729_1_4587826_4586999 | -
rxn00692_c0: 5,10-Methylenetetrahydrofolate:glycine hydroxymethyltransferase | H2O + Glycine + 5-10-Methylenetetrahydrofolate <-> L-Serine + Tetrahydrofolate | cytosol | 2.1.2.1 | NC_019729_1_2771747_2773027 | -
rxn00165_c0: L-serine ammonia-lyase | L-Serine -> NH3 + Pyruvate | cytosol | 4.3.1.19, 4.2.1.16 | - | -
rxn05938_c0: pyruvate ferredoxin oxidoreductase | H+ + CO2 + Acetyl-CoA + 2 Reducedferredoxin <-> Pyruvate + CoA + 2 Oxidizedferredoxin | cytosol | 1.2.7.1 | NC_019729_1_1688221_1691799 | -
rxn00426_c0: L-Serine hydro-lyase (deaminating) | L-Serine <-> H2O + Dehydroalanine | cytosol | 4.3.1.17, 4.2.1.13 | - | -
rxn14245_c0: 2-Aminoacrylate aminohydrolase | H2O + Dehydroalanine -> NH3 + Pyruvate | cytosol | 4.3.1.17, 4.2.1.13 | - | -
rxn15964_c0: 5,10-methylenetetrahydromethanopterin:glycine hydroxymethyltransferase | L-Serine + H4MPT -> H2O + Glycine + 5,10-Methylenetetrahydromethanopterin | cytosol | 2.1.2.1 | NC_019729_1_2771747_2773027 | -